# Biosynthesis of secondary metabolites - Marilutibacter alkalisoli (part 1 of 2)
KEGG pathway lyj01110
Organism: Marilutibacter alkalisoli (Prokaryotes > Bacteria > other Gammaproteobacteria > Marilutibacter)
Projected from a reference pathway through KEGG orthologs, so not all of it need apply to this organism.
Class: Pathway map

## Valine/isoleucine biosynthesis, pyruvate => valine / 2-oxobutanoate => isoleucine (module M00019, complete in this genome)
(1) Pyruvate <=> (S)-2-Acetolactate. (S)-2-Acetolactate + CO2 <=> 2 Pyruvate (R00226, EC 2.2.1.6). Catalysed by acetolactate synthase I/II/III large subunit: FKV23_02575, FKV23_10600; acetolactate synthase II small subunit: FKV23_02570.
(2) (S)-2-Acetolactate <=> 3-Hydroxy-3-methyl-2-oxobutanoic acid (R05071, EC 1.1.1.86). Catalysed by ketol-acid reductoisomerase: ilvC (FKV23_02580).
(3) 3-Hydroxy-3-methyl-2-oxobutanoic acid <=> (R)-2,3-Dihydroxy-3-methylbutanoate. (R)-2,3-Dihydroxy-3-methylbutanoate + NADP+ <=> 3-Hydroxy-3-methyl-2-oxobutanoic acid + NADPH + H+ (R04440, EC 1.1.1.86). Catalysed by ketol-acid reductoisomerase: ilvC.
Alternative to steps 2-3: (S)-2-Acetolactate => (R)-2,3-Dihydroxy-3-methylbutanoate. (R)-2,3-Dihydroxy-3-methylbutanoate + NADP+ <=> (S)-2-Acetolactate + NADPH + H+ (R04439, EC 1.1.1.86). Catalysed by ketol-acid reductoisomerase: ilvC.
(4) (R)-2,3-Dihydroxy-3-methylbutanoate <=> 3-Methyl-2-oxobutanoic acid. (R)-2,3-Dihydroxy-3-methylbutanoate <=> 3-Methyl-2-oxobutanoic acid + H2O (R04441, EC 4.2.1.9). Catalysed by dihydroxy-acid dehydratase: FKV23_02585.
(5) 3-Methyl-2-oxobutanoic acid <=> L-Valine. L-Valine + 2-Oxoglutarate <=> 3-Methyl-2-oxobutanoic acid + L-Glutamate (R01214, EC 2.6.1.42). Catalysed by branched-chain amino acid aminotransferase: FKV23_02565, FKV23_03385, FKV23_04495.
(6) New starting compound: 2-Oxobutanoate <=> (S)-2-Aceto-2-hydroxybutanoate. Pyruvate + 2-Oxobutanoate <=> (S)-2-Aceto-2-hydroxybutanoate + CO2 (R08648, EC 2.2.1.6). Catalysed by acetolactate synthase I/II/III large subunit: FKV23_02575, FKV23_10600; acetolactate synthase II small subunit: FKV23_02570.
(7) (S)-2-Aceto-2-hydroxybutanoate <=> (R)-3-Hydroxy-3-methyl-2-oxopentanoate (R05069, EC 1.1.1.86). Catalysed by ketol-acid reductoisomerase: ilvC.
(8) (R)-3-Hydroxy-3-methyl-2-oxopentanoate <=> (R)-2,3-Dihydroxy-3-methylpentanoate. (R)-2,3-Dihydroxy-3-methylpentanoate + NADP+ <=> (R)-3-Hydroxy-3-methyl-2-oxopentanoate + NADPH + H+ (R05068, EC 1.1.1.86). Catalysed by ketol-acid reductoisomerase: ilvC.
(9) (R)-2,3-Dihydroxy-3-methylpentanoate <=> (S)-3-Methyl-2-oxopentanoic acid. (R)-2,3-Dihydroxy-3-methylpentanoate <=> (S)-3-Methyl-2-oxopentanoic acid + H2O (R05070, EC 4.2.1.9). Catalysed by dihydroxy-acid dehydratase: FKV23_02585.
(10) (S)-3-Methyl-2-oxopentanoic acid <=> L-Isoleucine. L-Isoleucine + 2-Oxoglutarate <=> (S)-3-Methyl-2-oxopentanoic acid + L-Glutamate (R02199, EC 2.6.1.42). Catalysed by branched-chain amino acid aminotransferase: FKV23_02565, FKV23_03385, FKV23_04495.

## Histidine biosynthesis, PRPP => histidine (module M00026, complete in this genome)
(1) 5-Phospho-alpha-D-ribose 1-diphosphate <=> 1-(5-Phospho-D-ribosyl)-ATP. 1-(5-Phospho-D-ribosyl)-ATP + Diphosphate <=> ATP + 5-Phospho-alpha-D-ribose 1-diphosphate (R01071, EC 2.4.2.17). Catalysed by ATP phosphoribosyltransferase: FKV23_10095.
(2) 1-(5-Phospho-D-ribosyl)-ATP <=> Phosphoribosyl-AMP. 1-(5-Phospho-D-ribosyl)-ATP + H2O <=> Phosphoribosyl-AMP + Diphosphate (R04035, EC 3.6.1.31). Catalysed by phosphoribosyl-AMP cyclohydrolase / phosphoribosyl-ATP pyrophosphohydrolase: FKV23_10060.
(3) Phosphoribosyl-AMP <=> 5-(5-Phospho-D-ribosylaminoformimino)-1-(5-phosphoribosyl)-imidazole-4-carboxamide. Phosphoribosyl-AMP + H2O <=> 5-(5-Phospho-D-ribosylaminoformimino)-1-(5-phosphoribosyl)-imidazole-4-carboxamide (R04037, EC 3.5.4.19). Catalysed by phosphoribosyl-AMP cyclohydrolase / phosphoribosyl-ATP pyrophosphohydrolase: FKV23_10060.
(4) 5-(5-Phospho-D-ribosylaminoformimino)-1-(5-phosphoribosyl)-imidazole-4-carboxamide <=> N-(5'-Phospho-D-1'-ribulosylformimino)-5-amino-1-(5''-phospho-D-ribosyl)-4-imidazolecarboxamide (R04640, EC 5.3.1.16). Catalysed by phosphoribosylformimino-5-aminoimidazole carboxamide ribotide isomerase: hisA (FKV23_10070).
(5) N-(5'-Phospho-D-1'-ribulosylformimino)-5-amino-1-(5''-phospho-D-ribosyl)-4-imidazolecarboxamide <=> D-erythro-1-(Imidazol-4-yl)glycerol 3-phosphate. N-(5'-Phospho-D-1'-ribulosylformimino)-5-amino-1-(5''-phospho-D-ribosyl)-4-imidazolecarboxamide + L-Glutamine <=> D-erythro-1-(Imidazol-4-yl)glycerol 3-phosphate + 1-(5'-Phosphoribosyl)-5-amino-4-imidazolecarboxamide + L-Glutamate (R04558, EC 4.3.2.10). Catalysed by imidazole glycerol-phosphate synthase subunit HisF: hisF (FKV23_10065); imidazole glycerol-phosphate synthase subunit HisH: hisH (FKV23_10075).
(6) D-erythro-1-(Imidazol-4-yl)glycerol 3-phosphate <=> 3-(Imidazol-4-yl)-2-oxopropyl phosphate. D-erythro-1-(Imidazol-4-yl)glycerol 3-phosphate <=> 3-(Imidazol-4-yl)-2-oxopropyl phosphate + H2O (R03457, EC 4.2.1.19). Catalysed by imidazoleglycerol-phosphate dehydratase / histidinol-phosphatase: hisB (FKV23_10080).
(7) 3-(Imidazol-4-yl)-2-oxopropyl phosphate <=> L-Histidinol phosphate. L-Histidinol phosphate + 2-Oxoglutarate <=> 3-(Imidazol-4-yl)-2-oxopropyl phosphate + L-Glutamate (R03243, EC 2.6.1.9). Catalysed by histidinol-phosphate aminotransferase: FKV23_08475, FKV23_10085.
(8) L-Histidinol phosphate <=> L-Histidinol. L-Histidinol phosphate + H2O <=> L-Histidinol + Orthophosphate (R03013, EC 3.1.3.15). Catalysed by imidazoleglycerol-phosphate dehydratase / histidinol-phosphatase: hisB.
(9) L-Histidinol <=> L-Histidinal. L-Histidinol + NAD+ <=> L-Histidinal + NADH + H+ (R03012, EC 1.1.1.23). Catalysed by histidinol dehydrogenase: hisD (FKV23_10090).
(10) L-Histidinal <=> L-Histidine. L-Histidinal + H2O + NAD+ <=> L-Histidine + NADH + H+ (R01163, EC 1.1.1.23). Catalysed by histidinol dehydrogenase: hisD.

## Heme biosynthesis, plants and bacteria, glutamate => heme (module M00121, complete in this genome)
(1) L-Glutamate <=> L-Glutamyl-tRNA(Glu). tRNA(Glu) + L-Glutamate + ATP <=> L-Glutamyl-tRNA(Glu) + Diphosphate + AMP (R05578, EC 6.1.1.17). Catalysed by glutamyl-tRNA synthetase: gltX (FKV23_05090).
(2) L-Glutamyl-tRNA(Glu) <=> (S)-4-Amino-5-oxopentanoate. L-Glutamyl-tRNA(Glu) + NADPH + H+ <=> (S)-4-Amino-5-oxopentanoate + tRNA(Glu) + NADP+ (R04109, EC 1.2.1.70). Catalysed by glutamyl-tRNA reductase: FKV23_11955.
(3) (S)-4-Amino-5-oxopentanoate <=> 5-Aminolevulinate. 5-Aminolevulinate <=> (S)-4-Amino-5-oxopentanoate (R02272, EC 5.4.3.8). Catalysed by glutamate-1-semialdehyde 2,1-aminomutase: hemL (FKV23_02710).
(4) 5-Aminolevulinate <=> Porphobilinogen. 2 5-Aminolevulinate <=> Porphobilinogen + 2 H2O (R00036, EC 4.2.1.24). Catalysed by porphobilinogen synthase: hemB (FKV23_00755).
(5) Porphobilinogen <=> Hydroxymethylbilane. 4 Porphobilinogen + H2O <=> Hydroxymethylbilane + 4 Ammonia (R00084, EC 2.5.1.61). Catalysed by hydroxymethylbilane synthase: hemC (FKV23_14860).
(6) Hydroxymethylbilane <=> Uroporphyrinogen III. Hydroxymethylbilane <=> Uroporphyrinogen III + H2O (R03165, EC 4.2.1.75). Catalysed by uroporphyrinogen-III synthase: FKV23_15875.
(7) Uroporphyrinogen III <=> Coproporphyrinogen III. Uroporphyrinogen III <=> Coproporphyrinogen III + 4 CO2 (R03197, EC 4.1.1.37). Catalysed by uroporphyrinogen decarboxylase: FKV23_03770.
(8) Coproporphyrinogen III <=> Protoporphyrinogen IX. Coproporphyrinogen III + Oxygen <=> Protoporphyrinogen IX + 2 CO2 + 2 H2O (R03220, EC 1.3.3.3). Catalysed by coproporphyrinogen III oxidase: hemF (FKV23_15845). Alternatively: Coproporphyrinogen III + 2 S-Adenosyl-L-methionine <=> Protoporphyrinogen IX + 2 CO2 + 2 L-Methionine + 2 5'-Deoxyadenosine (R06895, EC 1.3.98.3). Catalysed by oxygen-independent coproporphyrinogen III oxidase: hemN (FKV23_05645), FKV23_15360.
(9) Protoporphyrinogen IX => Protoporphyrin. Protoporphyrinogen IX + 3 Acceptor <=> Protoporphyrin + 3 Reduced acceptor (R12605, EC 1.3.99.-). Catalysed by protoporphyrinogen IX oxidase: FKV23_05370, FKV23_14275.
(10) Protoporphyrin <=> Heme. Protoporphyrin + Fe2+ <=> Heme + 2 H+ (R00310, EC 4.98.1.1). Catalysed by protoporphyrin/coproporphyrin ferrochelatase: FKV23_16535.

## Riboflavin biosynthesis, plants and bacteria, GTP => riboflavin/FMN/FAD (module M00125, complete in this genome)
(1) GTP <=> 2,5-Diamino-6-(5-phospho-D-ribosylamino)pyrimidin-4(3H)-one. GTP + 4 H2O <=> Formate + 2,5-Diamino-6-(5-phospho-D-ribosylamino)pyrimidin-4(3H)-one + 2 Orthophosphate (R00425, EC 3.5.4.25). Catalysed by 3,4-dihydroxy 2-butanone 4-phosphate synthase / GTP cyclohydrolase II: ribB (FKV23_13430).
(2) 2,5-Diamino-6-(5-phospho-D-ribosylamino)pyrimidin-4(3H)-one <=> 5-Amino-6-(5'-phosphoribosylamino)uracil. 2,5-Diamino-6-(5-phospho-D-ribosylamino)pyrimidin-4(3H)-one + H2O <=> 5-Amino-6-(5'-phosphoribosylamino)uracil + Ammonia (R03459, EC 3.5.4.26). Catalysed by diaminohydroxyphosphoribosylaminopyrimidine deaminase / 5-amino-6-(5-phosphoribosylamino)uracil reductase: ribD (FKV23_13445).
(3) 5-Amino-6-(5'-phosphoribosylamino)uracil <=> 5-Amino-6-(5'-phospho-D-ribitylamino)uracil. 5-Amino-6-(5'-phospho-D-ribitylamino)uracil + NADP+ <=> 5-Amino-6-(5'-phosphoribosylamino)uracil + NADPH + H+ (R03458, EC 1.1.1.193). Catalysed by diaminohydroxyphosphoribosylaminopyrimidine deaminase / 5-amino-6-(5-phosphoribosylamino)uracil reductase: ribD.
(4) 5-Amino-6-(5'-phospho-D-ribitylamino)uracil <=> 5-Amino-6-(1-D-ribitylamino)uracil. 5-Amino-6-(5'-phospho-D-ribitylamino)uracil + H2O <=> 5-Amino-6-(1-D-ribitylamino)uracil + Orthophosphate (R07280, EC 3.1.3.104). Catalysed by FMN hydrolase / 5-amino-6-(5-phospho-D-ribitylamino)uracil phosphatase: FKV23_14540.
(5) New starting compound: D-Ribulose 5-phosphate <=> L-3,4-Dihydroxybutan-2-one 4-phosphate. D-Ribulose 5-phosphate <=> L-3,4-Dihydroxybutan-2-one 4-phosphate + Formate (R07281, EC 4.1.99.12). Catalysed by 3,4-dihydroxy 2-butanone 4-phosphate synthase / GTP cyclohydrolase II: ribB.
(6) 5-Amino-6-(1-D-ribitylamino)uracil + L-3,4-Dihydroxybutan-2-one 4-phosphate <=> 6,7-Dimethyl-8-(D-ribityl)lumazine. 5-Amino-6-(1-D-ribitylamino)uracil + L-3,4-Dihydroxybutan-2-one 4-phosphate <=> 6,7-Dimethyl-8-(D-ribityl)lumazine + 2 H2O + Orthophosphate (R04457, EC 2.5.1.78). Catalysed by 6,7-dimethyl-8-ribityllumazine synthase: FKV23_13425.
(7) 6,7-Dimethyl-8-(D-ribityl)lumazine <=> Riboflavin. 2 6,7-Dimethyl-8-(D-ribityl)lumazine <=> Riboflavin + 5-Amino-6-(1-D-ribitylamino)uracil (R00066, EC 2.5.1.9). Catalysed by riboflavin synthase: FKV23_13435.
(8) Riboflavin <=> FMN. ATP + Riboflavin <=> ADP + FMN (R00549, EC 2.7.1.26). Catalysed by riboflavin kinase / FMN adenylyltransferase: FKV23_11220.
(9) FMN <=> FAD. ATP + FMN <=> Diphosphate + FAD (R00161, EC 2.7.7.2). Catalysed by riboflavin kinase / FMN adenylyltransferase: FKV23_11220.

## Siroheme biosynthesis, glutamyl-tRNA => siroheme (module M00846, complete in this genome)
(1) L-Glutamyl-tRNA(Glu) <=> (S)-4-Amino-5-oxopentanoate. Reaction R04109 (FKV23_11955), as in step 2 of module M00121.
(2) (S)-4-Amino-5-oxopentanoate <=> 5-Aminolevulinate. Reaction R02272 (hemL), as in step 3 of module M00121.
(3) 5-Aminolevulinate <=> Porphobilinogen. Reaction R00036 (hemB), as in step 4 of module M00121.
(4) Porphobilinogen <=> Hydroxymethylbilane. Reaction R00084 (hemC), as in step 5 of module M00121.
(5) Hydroxymethylbilane <=> Uroporphyrinogen III. Reaction R03165 (FKV23_15875), as in step 6 of module M00121.
(6) Uroporphyrinogen III <=> Precorrin 2. 2 S-Adenosyl-L-methionine + Uroporphyrinogen III <=> 2 S-Adenosyl-L-homocysteine + Precorrin 2 (R03194, EC 2.1.1.107). Catalysed by uroporphyrin-III C-methyltransferase / precorrin-2 dehydrogenase / sirohydrochlorin ferrochelatase: cobA (FKV23_04015); uroporphyrin-III C-methyltransferase: cobA (FKV23_03225); uroporphyrin-III C-methyltransferase: FKV23_15880.
(7) Precorrin 2 <=> Sirohydrochlorin. Precorrin 2 + NAD+ <=> Sirohydrochlorin + NADH + H+ (R03947, EC 1.3.1.76). Catalysed by uroporphyrin-III C-methyltransferase / precorrin-2 dehydrogenase / sirohydrochlorin ferrochelatase: cobA; precorrin-2 dehydrogenase: FKV23_03265.
(8) Sirohydrochlorin <=> Siroheme. Siroheme + 2 H+ <=> Fe2+ + Sirohydrochlorin (R02864, EC 4.99.1.4). Catalysed by uroporphyrin-III C-methyltransferase / precorrin-2 dehydrogenase / sirohydrochlorin ferrochelatase: cobA.

## Tryptophan biosynthesis, chorismate => tryptophan (module M00023, complete in this genome)
(1) Chorismate <=> Anthranilate. Chorismate + Ammonia <=> Anthranilate + Pyruvate + H2O (R00985, EC 4.1.3.27). Catalysed by anthranilate synthase component I: FKV23_13960; anthranilate synthase component II: FKV23_13950. Alternatively: Chorismate + L-Glutamine <=> Anthranilate + Pyruvate + L-Glutamate (R00986, EC 4.1.3.27). Catalysed by anthranilate synthase component I: FKV23_13960; anthranilate synthase component II: FKV23_13950.
(2) Anthranilate <=> N-(5-Phospho-D-ribosyl)anthranilate. N-(5-Phospho-D-ribosyl)anthranilate + Diphosphate <=> Anthranilate + 5-Phospho-alpha-D-ribose 1-diphosphate (R01073, EC 2.4.2.18). Catalysed by anthranilate phosphoribosyltransferase: trpD (FKV23_13945).
(3) N-(5-Phospho-D-ribosyl)anthranilate <=> 1-(2-Carboxyphenylamino)-1-deoxy-D-ribulose 5-phosphate (R03509, EC 5.3.1.24). Catalysed by phosphoribosylanthranilate isomerase: FKV23_06650.
(4) 1-(2-Carboxyphenylamino)-1-deoxy-D-ribulose 5-phosphate <=> Indoleglycerol phosphate. 1-(2-Carboxyphenylamino)-1-deoxy-D-ribulose 5-phosphate <=> Indoleglycerol phosphate + CO2 + H2O (R03508, EC 4.1.1.48). Catalysed by indole-3-glycerol phosphate synthase: trpC (FKV23_13940).
(5) Indoleglycerol phosphate <=> L-Tryptophan. L-Serine + Indoleglycerol phosphate <=> L-Tryptophan + D-Glyceraldehyde 3-phosphate + H2O (R02722, EC 4.2.1.20). Catalysed by tryptophan synthase alpha chain: FKV23_06665; tryptophan synthase beta chain: trpB (FKV23_06655).

## Threonine biosynthesis, aspartate => homoserine => threonine (module M00018, complete in this genome)
(1) L-Aspartate <=> 4-Phospho-L-aspartate. ATP + L-Aspartate <=> ADP + 4-Phospho-L-aspartate (R00480, EC 2.7.2.4). Catalysed by bifunctional aspartokinase / homoserine dehydrogenase 1: thrA (FKV23_02610); bifunctional diaminopimelate decarboxylase / aspartate kinase: FKV23_04200.
(2) 4-Phospho-L-aspartate <=> L-Aspartate 4-semialdehyde. L-Aspartate 4-semialdehyde + Orthophosphate + NADP+ <=> 4-Phospho-L-aspartate + NADPH + H+ (R02291, EC 1.2.1.11). Catalysed by aspartate-semialdehyde dehydrogenase: FKV23_06635.
(3) L-Aspartate 4-semialdehyde <=> L-Homoserine. L-Homoserine + NAD+ <=> L-Aspartate 4-semialdehyde + NADH + H+ (R01773, EC 1.1.1.3). Catalysed by homoserine dehydrogenase: FKV23_03710; bifunctional aspartokinase / homoserine dehydrogenase 1: thrA. Alternatively: L-Homoserine + NADP+ <=> L-Aspartate 4-semialdehyde + NADPH + H+ (R01775, EC 1.1.1.3). Catalysed by homoserine dehydrogenase: FKV23_03710; bifunctional aspartokinase / homoserine dehydrogenase 1: thrA.
(4) L-Homoserine <=> O-Phospho-L-homoserine. ATP + L-Homoserine <=> ADP + O-Phospho-L-homoserine (R01771, EC 2.7.1.39). Catalysed by homoserine kinase: FKV23_02605.
(5) O-Phospho-L-homoserine <=> L-Threonine. O-Phospho-L-homoserine + H2O <=> L-Threonine + Orthophosphate (R01466, EC 4.2.3.1). Catalysed by threonine synthase: thrC (FKV23_02600).

## Glyoxylate cycle (module M00012, complete in this genome)
(1) Acetyl-CoA + Oxaloacetate <=> Citrate. Citrate + CoA <=> Acetyl-CoA + H2O + Oxaloacetate (R00351, EC 2.3.3.1, 2.3.3.5). Catalysed by citrate synthase: FKV23_02935; 2-methylcitrate synthase: prpC (FKV23_04940).
(2) Citrate <=> cis-Aconitate. Citrate <=> cis-Aconitate + H2O (R01325, EC 4.2.1.3). Catalysed by aconitate hydratase 2 / 2-methylisocitrate dehydratase: acnB (FKV23_07805); aconitate hydratase A / 2-methylisocitrate dehydratase: acnA (FKV23_07790).
(3) cis-Aconitate <=> Isocitrate. Isocitrate <=> cis-Aconitate + H2O (R01900, EC 4.2.1.3). Catalysed by aconitate hydratase 2 / 2-methylisocitrate dehydratase: acnB; aconitate hydratase A / 2-methylisocitrate dehydratase: acnA.
(4) Isocitrate <=> Glyoxylate. Isocitrate <=> Succinate + Glyoxylate (R00479, EC 4.1.3.1). Catalysed by isocitrate/methylisocitrate lyase: aceA (FKV23_15685).
(5) Acetyl-CoA + Glyoxylate => (S)-Malate. Reaction R00472 or R00473 then R10612. No gene is listed for this step.
(6) (S)-Malate <=> Oxaloacetate. (S)-Malate + NAD+ <=> Oxaloacetate + NADH + H+ (R00342, EC 1.1.1.37). Catalysed by malate dehydrogenase: FKV23_11660.

## dTDP-L-Rha biosynthesis, Glc-1P => dTDP-L-Rha (module M00793, complete in this genome)
(1) D-Glucose 1-phosphate <=> dTDP-glucose. dTTP + D-Glucose 1-phosphate <=> Diphosphate + dTDP-glucose (R02328, EC 2.7.7.24). Catalysed by glucose-1-phosphate thymidylyltransferase: rfbA (FKV23_04235).
(2) dTDP-glucose <=> dTDP-4-oxo-6-deoxy-D-glucose. dTDP-glucose <=> dTDP-4-oxo-6-deoxy-D-glucose + H2O (R06513, EC 4.2.1.46). Catalysed by dTDP-glucose 4,6-dehydratase: rfbB (FKV23_04230).
(3) dTDP-4-oxo-6-deoxy-D-glucose <=> dTDP-4-dehydro-beta-L-rhamnose (R06514, EC 5.1.3.13). Catalysed by dTDP-4-dehydrorhamnose 3,5-epimerase: rfbC (FKV23_04240).
(4) dTDP-4-dehydro-beta-L-rhamnose <=> dTDP-L-rhamnose. dTDP-L-rhamnose + NADP+ <=> dTDP-4-dehydro-beta-L-rhamnose + NADPH + H+ (R02777, EC 1.1.1.133). Catalysed by dTDP-4-dehydrorhamnose reductase: rfbD (FKV23_04245).

## Cysteine biosynthesis, serine => cysteine (module M00021, complete in this genome)
(1) L-Serine <=> O-Acetyl-L-serine. L-Serine + Acetyl-CoA <=> O-Acetyl-L-serine + CoA (R00586, EC 2.3.1.30). Catalysed by serine O-acetyltransferase: FKV23_06295.
(2) O-Acetyl-L-serine + Hydrogen sulfide <=> L-Cysteine. O-Acetyl-L-serine + Hydrogen sulfide <=> L-Cysteine + Acetate (R00897, EC 2.5.1.47). Catalysed by cysteine synthase: cysK (FKV23_03720), cysK (FKV23_04010).

## C5 isoprenoid biosynthesis, non-mevalonate pathway (module M00096, partly present)
(1) D-Glyceraldehyde 3-phosphate + Pyruvate <=> 1-Deoxy-D-xylulose 5-phosphate. Pyruvate + D-Glyceraldehyde 3-phosphate <=> 1-Deoxy-D-xylulose 5-phosphate + CO2 (R05636, EC 2.2.1.7). Catalysed by 1-deoxy-D-xylulose-5-phosphate synthase: FKV23_04570.
(2) 1-Deoxy-D-xylulose 5-phosphate <=> 2-C-Methyl-D-erythritol 4-phosphate. 2-C-Methyl-D-erythritol 4-phosphate + NADP+ <=> 1-Deoxy-D-xylulose 5-phosphate + NADPH + H+ (R05688, EC 1.1.1.267). Catalysed by 1-deoxy-D-xylulose-5-phosphate reductoisomerase: FKV23_11510.
(3) 2-C-Methyl-D-erythritol 4-phosphate <=> 4-(Cytidine 5'-diphospho)-2-C-methyl-D-erythritol. 2-C-Methyl-D-erythritol 4-phosphate + CTP <=> 4-(Cytidine 5'-diphospho)-2-C-methyl-D-erythritol + Diphosphate (R05633, EC 2.7.7.60). Catalysed by 2-C-methyl-D-erythritol 4-phosphate cytidylyltransferase / 2-C-methyl-D-erythritol 2,4-cyclodiphosphate synthase: FKV23_05480.
(4) 4-(Cytidine 5'-diphospho)-2-C-methyl-D-erythritol <=> 2-Phospho-4-(cytidine 5'-diphospho)-2-C-methyl-D-erythritol. 4-(Cytidine 5'-diphospho)-2-C-methyl-D-erythritol + ATP <=> 2-Phospho-4-(cytidine 5'-diphospho)-2-C-methyl-D-erythritol + ADP (R05634, EC 2.7.1.148). Catalysed by 4-diphosphocytidyl-2-C-methyl-D-erythritol kinase: ispE (FKV23_11940).
(5) 2-Phospho-4-(cytidine 5'-diphospho)-2-C-methyl-D-erythritol <=> 2-C-Methyl-D-erythritol 2,4-cyclodiphosphate. 2-Phospho-4-(cytidine 5'-diphospho)-2-C-methyl-D-erythritol <=> 2-C-Methyl-D-erythritol 2,4-cyclodiphosphate + CMP (R05637, EC 4.6.1.12). Catalysed by 2-C-methyl-D-erythritol 4-phosphate cytidylyltransferase / 2-C-methyl-D-erythritol 2,4-cyclodiphosphate synthase: FKV23_05480.
(6) 2-C-Methyl-D-erythritol 2,4-cyclodiphosphate <=> 1-Hydroxy-2-methyl-2-butenyl 4-diphosphate. 2-C-Methyl-D-erythritol 2,4-cyclodiphosphate + 2 Reduced ferredoxin <=> 1-Hydroxy-2-methyl-2-butenyl 4-diphosphate + H2O + 2 Oxidized ferredoxin (R08689, EC 1.17.7.1). Catalysed by (E)-4-hydroxy-3-methylbut-2-enyl-diphosphate synthase: ispG (FKV23_10585). Alternatively: 1-Hydroxy-2-methyl-2-butenyl 4-diphosphate + H2O + Oxidized flavodoxin <=> 2-C-Methyl-D-erythritol 2,4-cyclodiphosphate + Reduced flavodoxin (R10859, EC 1.17.7.3). Catalysed by (E)-4-hydroxy-3-methylbut-2-enyl-diphosphate synthase: ispG.
(7) 1-Hydroxy-2-methyl-2-butenyl 4-diphosphate <=> Isopentenyl diphosphate. 1-Hydroxy-2-methyl-2-butenyl 4-diphosphate + 2 Reduced ferredoxin + 2 H+ <=> Isopentenyl diphosphate + 2 Oxidized ferredoxin + H2O (R05884, EC 1.17.7.4). Catalysed by 4-hydroxy-3-methylbut-2-en-1-yl diphosphate reductase: ispH (FKV23_11205).
(8) Isopentenyl diphosphate <=> Dimethylallyl diphosphate. Reaction R01123. No gene is listed for this step.

## Lysine biosynthesis, DAP aminotransferase pathway, aspartate => lysine (module M00527, partly present)
(1) L-Aspartate <=> 4-Phospho-L-aspartate. Reaction R00480 (thrA, FKV23_04200), as in step 1 of module M00018.
(2) 4-Phospho-L-aspartate <=> L-Aspartate 4-semialdehyde. Reaction R02291 (FKV23_06635), as in step 2 of module M00018.
(3) L-Aspartate 4-semialdehyde <=> (2S,4S)-4-Hydroxy-2,3,4,5-tetrahydrodipicolinate. L-Aspartate 4-semialdehyde + Pyruvate <=> (2S,4S)-4-Hydroxy-2,3,4,5-tetrahydrodipicolinate + H2O (R10147, EC 4.3.3.7). Catalysed by 4-hydroxy-tetrahydrodipicolinate synthase: FKV23_06420.
(4) (2S,4S)-4-Hydroxy-2,3,4,5-tetrahydrodipicolinate <=> 2,3,4,5-Tetrahydrodipicolinate. 2,3,4,5-Tetrahydrodipicolinate + NAD+ + H2O <=> (2S,4S)-4-Hydroxy-2,3,4,5-tetrahydrodipicolinate + NADH + H+ (R04198, EC 1.17.1.8). Catalysed by 4-hydroxy-tetrahydrodipicolinate reductase: FKV23_07710. Alternatively: 2,3,4,5-Tetrahydrodipicolinate + NADP+ + H2O <=> (2S,4S)-4-Hydroxy-2,3,4,5-tetrahydrodipicolinate + NADPH + H+ (R04199, EC 1.17.1.8). Catalysed by 4-hydroxy-tetrahydrodipicolinate reductase: FKV23_07710.
(5) 2,3,4,5-Tetrahydrodipicolinate <=> LL-2,6-Diaminoheptanedioate. Reaction R07613. No gene is listed for this step.
(6) LL-2,6-Diaminoheptanedioate <=> meso-2,6-Diaminoheptanedioate (R02735, EC 5.1.1.7). Catalysed by diaminopimelate epimerase: FKV23_14780.
(7) meso-2,6-Diaminoheptanedioate <=> L-Lysine. meso-2,6-Diaminoheptanedioate <=> L-Lysine + CO2 (R00451, EC 4.1.1.20). Catalysed by bifunctional diaminopimelate decarboxylase / aspartate kinase: FKV23_04200.

## Ubiquinone biosynthesis, prokaryotes, chorismate (+ polyprenyl-PP) => ubiquinol (module M00117, partly present)
(1) Chorismate <=> 4-Hydroxybenzoate. 4-Hydroxybenzoate + Pyruvate <=> Chorismate (R01302, EC 4.1.3.40). Catalysed by chorismate lyase / 3-hydroxybenzoate synthase: FKV23_00765.
(2) 4-Hydroxybenzoate + all-trans-Polyprenyl diphosphate <=> 4-Hydroxy-3-polyprenylbenzoate. all-trans-Polyprenyl diphosphate + 4-Hydroxybenzoate <=> 4-Hydroxy-3-polyprenylbenzoate + Diphosphate (R05000, EC 2.5.1.39). Catalysed by 4-hydroxybenzoate polyprenyltransferase: FKV23_00665.
(3) 4-Hydroxy-3-polyprenylbenzoate <=> 2-Polyprenylphenol. Reaction R04985. No gene is listed for this step.
(4) 2-Polyprenylphenol <=> 2-Polyprenyl-6-hydroxyphenol. Reaction R08768. No gene is listed for this step.
(5) 2-Polyprenyl-6-hydroxyphenol <=> 2-Polyprenyl-6-methoxyphenol. 2-Polyprenyl-6-hydroxyphenol + S-Adenosyl-L-methionine <=> 2-Polyprenyl-6-methoxyphenol + S-Adenosyl-L-homocysteine (R08769, EC 2.1.1.222). Catalysed by 2-polyprenyl-6-hydroxyphenyl methylase / 3-demethylubiquinone-9 3-methyltransferase: ubiG (FKV23_10240).
(6) 2-Polyprenyl-6-methoxyphenol <=> 2-Methoxy-6-all-trans-polyprenyl-1,4-benzoquinol. 2-Polyprenyl-6-methoxyphenol + Oxygen <=> 2-Methoxy-6-all-trans-polyprenyl-1,4-benzoquinol + H2O (R12658, EC 1.14.13.-). Catalysed by 2-octaprenyl-6-methoxyphenol hydroxylase: ubiH (FKV23_12325).
(7) 2-Methoxy-6-all-trans-polyprenyl-1,4-benzoquinol <=> 5-Methoxy-2-methyl-3-(all-trans-polyprenyl)benzene-1,4-diol. S-Adenosyl-L-methionine + 2-Methoxy-6-all-trans-polyprenyl-1,4-benzoquinol <=> S-Adenosyl-L-homocysteine + 5-Methoxy-2-methyl-3-(all-trans-polyprenyl)benzene-1,4-diol (R09737, EC 2.1.1.201). Catalysed by demethylmenaquinone methyltransferase / 2-methoxy-6-polyprenyl-1,4-benzoquinol methylase: ubiE (FKV23_14705).
(8) 5-Methoxy-2-methyl-3-(all-trans-polyprenyl)benzene-1,4-diol <=> 3-Demethylubiquinol. 5-Methoxy-2-methyl-3-(all-trans-polyprenyl)benzene-1,4-diol + Reduced acceptor + Oxygen <=> 3-Demethylubiquinol + Acceptor + H2O (R12067, EC 1.14.99.60). Catalysed by 3-demethoxyubiquinol 3-hydroxylase: FKV23_12320; 3-demethoxyubiquinol 3-hydroxylase: coq7 (FKV23_13920).
(9) 3-Demethylubiquinol <=> Ubiquinol. S-Adenosyl-L-methionine + 3-Demethylubiquinol <=> S-Adenosyl-L-homocysteine + Ubiquinol (R12657, EC 2.1.1.64). Catalysed by 2-polyprenyl-6-hydroxyphenyl methylase / 3-demethylubiquinone-9 3-methyltransferase: ubiG.

## Shikimate pathway, phosphoenolpyruvate + erythrose-4P => chorismate (module M00022, partly present)
(1) Phosphoenolpyruvate + D-Erythrose 4-phosphate <=> 2-Dehydro-3-deoxy-D-arabino-heptonate 7-phosphate. Phosphoenolpyruvate + D-Erythrose 4-phosphate + H2O <=> 2-Dehydro-3-deoxy-D-arabino-heptonate 7-phosphate + Orthophosphate (R01826, EC 2.5.1.54). Catalysed by 3-deoxy-7-phosphoheptulonate synthase: FKV23_11685.
(2) 2-Dehydro-3-deoxy-D-arabino-heptonate 7-phosphate <=> 3-Dehydroquinate. 2-Dehydro-3-deoxy-D-arabino-heptonate 7-phosphate <=> 3-Dehydroquinate + Orthophosphate (R03083, EC 4.2.3.4). Catalysed by 3-dehydroquinate synthase: FKV23_03780.
(3) 3-Dehydroquinate <=> 3-Dehydroshikimate. 3-Dehydroquinate <=> 3-Dehydroshikimate + H2O (R03084, EC 4.2.1.10). Catalysed by 3-dehydroquinate dehydratase II: aroQ (FKV23_02340).
(4) 3-Dehydroshikimate <=> Shikimate. Reaction R02413. No gene is listed for this step.
(5) Shikimate <=> Shikimate 3-phosphate. ATP + Shikimate <=> ADP + Shikimate 3-phosphate (R02412, EC 2.7.1.71). Catalysed by shikimate kinase: FKV23_03785.
(6) Shikimate 3-phosphate <=> 5-O-(1-Carboxyvinyl)-3-phosphoshikimate. Phosphoenolpyruvate + Shikimate 3-phosphate <=> Orthophosphate + 5-O-(1-Carboxyvinyl)-3-phosphoshikimate (R03460, EC 2.5.1.19). Catalysed by 3-phosphoshikimate 1-carboxyvinyltransferase: aroA (FKV23_08470).
(7) 5-O-(1-Carboxyvinyl)-3-phosphoshikimate <=> Chorismate. 5-O-(1-Carboxyvinyl)-3-phosphoshikimate <=> Chorismate + Orthophosphate (R01714, EC 4.2.3.5). Catalysed by chorismate synthase: aroC (FKV23_06630).

## Pantothenate biosynthesis, valine/L-aspartate => pantothenate (module M00119, partly present)
(1) L-Valine <=> 3-Methyl-2-oxobutanoic acid. Reaction R01214 (FKV23_02565, FKV23_03385, FKV23_04495), as in step 5 of module M00019.
(2) 3-Methyl-2-oxobutanoic acid <=> 2-Dehydropantoate. 5,10-Methylenetetrahydrofolate + 3-Methyl-2-oxobutanoic acid + H2O <=> Tetrahydrofolate + 2-Dehydropantoate (R01226, EC 2.1.2.11). Catalysed by 3-methyl-2-oxobutanoate hydroxymethyltransferase: panB (FKV23_06450).
(3) 2-Dehydropantoate <=> (R)-Pantoate. Reaction R02472. No gene is listed for this step.
(4) New starting compound: L-Aspartate <=> beta-Alanine. L-Aspartate <=> beta-Alanine + CO2 (R00489, EC 4.1.1.11). Catalysed by aspartate 1-decarboxylase: FKV23_06460.
(5) (R)-Pantoate + beta-Alanine <=> Pantothenate. ATP + (R)-Pantoate + beta-Alanine <=> AMP + Diphosphate + Pantothenate (R02473, EC 6.3.2.1). Catalysed by pantoate--beta-alanine ligase: FKV23_06455.

## Ornithine-ammonia cycle (module M00978, partly present)
(1) Ammonia <=> L-Glutamine. ATP + L-Glutamate + Ammonia <=> ADP + Orthophosphate + L-Glutamine (R00253, EC 6.3.1.2). Catalysed by glutamine synthetase: glnA (FKV23_15990).
(2) L-Glutamine <=> Carbamoyl phosphate. 2 ATP + L-Glutamine + HCO3- + H2O <=> 2 ADP + Orthophosphate + L-Glutamate + Carbamoyl phosphate (R00575, EC 6.3.5.5). Catalysed by carbamoyl-phosphate synthase large subunit: carB (FKV23_07725); carbamoyl-phosphate synthase small subunit: carA (FKV23_07720).
(3) Carbamoyl phosphate <=> L-Citrulline. Reaction R01398. No gene is listed for this step.
(4) L-Citrulline <=> N-(L-Arginino)succinate. ATP + L-Citrulline + L-Aspartate <=> AMP + Diphosphate + N-(L-Arginino)succinate (R01954, EC 6.3.4.5). Catalysed by argininosuccinate synthase: FKV23_10180.
(5) N-(L-Arginino)succinate <=> L-Arginine. N-(L-Arginino)succinate <=> Fumarate + L-Arginine (R01086, EC 4.3.2.1). Catalysed by argininosuccinate lyase: argH (FKV23_10160).
(6) L-Arginine <=> CO2 + Ammonia. Reaction R13308. No gene is listed for this step.

## Leucine biosynthesis, 2-oxoisovalerate => 2-oxoisocaproate (module M00432, partly present)
(1) 3-Methyl-2-oxobutanoic acid + Acetyl-CoA <=> alpha-Isopropylmalate. alpha-Isopropylmalate + CoA <=> Acetyl-CoA + 3-Methyl-2-oxobutanoic acid + H2O (R01213, EC 2.3.3.13). Catalysed by 2-isopropylmalate synthase: FKV23_02555.
(2) alpha-Isopropylmalate <=> (2R,3S)-3-Isopropylmalate. alpha-Isopropylmalate <=> 2-Isopropylmaleate + H2O (R03968, EC 4.2.1.33). Catalysed by 3-isopropylmalate/(R)-2-methylmalate dehydratase large subunit: leuC (FKV23_02550); 3-isopropylmalate/(R)-2-methylmalate dehydratase small subunit: leuD (FKV23_02545). Then: (2R,3S)-3-Isopropylmalate <=> 2-Isopropylmaleate + H2O (R04001, EC 4.2.1.33). Catalysed by 3-isopropylmalate/(R)-2-methylmalate dehydratase large subunit: leuC; 3-isopropylmalate/(R)-2-methylmalate dehydratase small subunit: leuD.
(3) (2R,3S)-3-Isopropylmalate => 4-Methyl-2-oxopentanoate. Reaction R04426 then R01652. No gene is listed for this step.

## C10-C20 isoprenoid biosynthesis, bacteria (module M00364, partly present)
(1) Dimethylallyl diphosphate + Isopentenyl diphosphate <=> Geranyl diphosphate. Dimethylallyl diphosphate + Isopentenyl diphosphate <=> Diphosphate + Geranyl diphosphate (R01658, EC 2.5.1.1). Catalysed by farnesyl diphosphate synthase: FKV23_11585.
(2) Geranyl diphosphate + Isopentenyl diphosphate <=> trans,trans-Farnesyl diphosphate. Geranyl diphosphate + Isopentenyl diphosphate <=> Diphosphate + trans,trans-Farnesyl diphosphate (R02003, EC 2.5.1.10). Catalysed by farnesyl diphosphate synthase: FKV23_11585.
(3) trans,trans-Farnesyl diphosphate + Isopentenyl diphosphate <=> Geranylgeranyl diphosphate. Reaction R02061. No gene is listed for this step.

## Further reactions
Delta7-Avenasterol <=> 5-Dehydroavenasterol. Delta7-Avenasterol + 2 Ferrocytochrome b5 + Oxygen + 2 H+ <=> 5-Dehydroavenasterol + 2 Ferricytochrome b5 + 2 H2O (R07486, EC 1.14.19.20). Catalysed by Delta7-sterol 5-desaturase: FKV23_04565.
Episterol <=> 5-Dehydroepisterol. Episterol + 2 Ferrocytochrome b5 + Oxygen + 2 H+ <=> 5-Dehydroepisterol + 2 Ferricytochrome b5 + 2 H2O (R07491, EC 1.14.19.20). Catalysed by Delta7-sterol 5-desaturase: FKV23_04565.
3-Oxo-OPC8-CoA <=> OPC6-CoA. OPC6-CoA + Acetyl-CoA <=> CoA + 3-Oxo-OPC8-CoA (R07891, EC 2.3.1.16). Catalysed by acetyl-CoA acyltransferase: FKV23_08245.
3-Oxo-OPC6-CoA <=> OPC4-CoA. OPC4-CoA + Acetyl-CoA <=> CoA + 3-Oxo-OPC6-CoA (R07895, EC 2.3.1.16). Catalysed by acetyl-CoA acyltransferase: FKV23_08245.
3-Oxo-OPC4-CoA <=> (+)-7-Isojasmonic acid CoA. (+)-7-Isojasmonic acid CoA + Acetyl-CoA <=> CoA + 3-Oxo-OPC4-CoA (R07899, EC 2.3.1.16). Catalysed by acetyl-CoA acyltransferase: FKV23_08245.
Acetyl-CoA <=> Acetoacetyl-CoA. 2 Acetyl-CoA <=> CoA + Acetoacetyl-CoA (R00238, EC 2.3.1.16, 2.3.1.9). Catalysed by acetyl-CoA C-acetyltransferase: FKV23_09960, FKV23_15890; acetyl-CoA acyltransferase: FKV23_08245.
1,4-Dihydroxy-2-naphthoyl-CoA <=> 1,4-Dihydroxy-2-naphthoate. 1,4-Dihydroxy-2-naphthoyl-CoA + H2O <=> 1,4-Dihydroxy-2-naphthoate + CoA (R07262, EC 3.1.2.28). Catalysed by 1,4-dihydroxy-2-naphthoyl-CoA hydrolase: FKV23_16090.
Glycolate + Oxygen <=> Glyoxylate + Hydrogen peroxide (R00475, EC 1.1.3.15). Catalysed by glycolate dehydrogenase iron-sulfur subunit: FKV23_13915.
Glycine <=> L-Serine. 5,10-Methylenetetrahydrofolate + Glycine + H2O <=> Tetrahydrofolate + L-Serine (R00945, EC 2.1.2.1). Catalysed by glycine hydroxymethyltransferase: FKV23_13460.
Glycine <=> Ammonia. Glycine + Tetrahydrofolate + NAD+ <=> 5,10-Methylenetetrahydrofolate + Ammonia + CO2 + NADH + H+ (R01221, EC 1.4.1.27). Catalysed by glycine cleavage system P protein (glycine dehydrogenase): gcvP (FKV23_05760); dihydrolipoyl dehydrogenase: lpdA (FKV23_01985), lpdA (FKV23_07365); glycine cleavage system T protein (aminomethyltransferase): gcvT (FKV23_03570); glycine cleavage system H protein: gcvH (FKV23_03575).
Demethylmenaquinol <=> Menaquinol. Demethylmenaquinol + S-Adenosyl-L-methionine <=> Menaquinol + S-Adenosyl-L-homocysteine (R09736, EC 2.1.1.163). Catalysed by demethylmenaquinone methyltransferase / 2-methoxy-6-polyprenyl-1,4-benzoquinol methylase: ubiE.
D-Fructose 6-phosphate <=> D-Mannose 6-phosphate. D-Mannose 6-phosphate <=> D-Fructose 6-phosphate (R00772, EC 5.3.1.8). Catalysed by mannose-1-phosphate guanylyltransferase / mannose-6-phosphate isomerase: FKV23_13700.
D-Mannose 6-phosphate <=> D-Mannose 1-phosphate (R01818, EC 5.4.2.8). Catalysed by phosphomannomutase / phosphoglucomutase: FKV23_00970.
D-Mannose 1-phosphate <=> GDP-mannose. GTP + D-Mannose 1-phosphate <=> Diphosphate + GDP-mannose (R00885, EC 2.7.7.13). Catalysed by mannose-1-phosphate guanylyltransferase / mannose-6-phosphate isomerase: FKV23_13700.
Anthraniloyl-CoA <=> 2-Methylquinolin-4-ol. Anthraniloyl-CoA + 2 Malonyl-CoA <=> 2-Methylquinolin-4-ol + 3 CO2 + 3 CoA (R12049, EC 2.3.1.-). Catalysed by acyl carrier protein: FKV23_00775, FKV23_07815, acpP (FKV23_10795).
Indoleglycerol phosphate <=> Indole. Indoleglycerol phosphate <=> Indole + D-Glyceraldehyde 3-phosphate (R02340, EC 4.2.1.20). Catalysed by tryptophan synthase alpha chain: FKV23_06665; tryptophan synthase beta chain: trpB.
L-Methionine <=> S-Adenosyl-L-methionine. Orthophosphate + Diphosphate + S-Adenosyl-L-methionine <=> ATP + L-Methionine + H2O (R00177, EC 2.5.1.6). Catalysed by S-adenosylmethionine synthetase: FKV23_03425.
Starch <=> Maltodextrin. Starch + n H2O <=> (n+1) Maltodextrin (R11261, EC 3.2.1.68). Catalysed by isoamylase: FKV23_00305.
L-Tryptophan <=> 7-Chloro-L-tryptophan. L-Tryptophan + FADH2 + Cl- + Oxygen + H+ <=> 7-Chloro-L-tryptophan + FAD + 2 H2O (R09570, EC 1.14.19.9). Catalysed by tryptophan 7-halogenase: FKV23_02880, FKV23_16040.
Chorismate <=> Prephenate (R01715, EC 5.4.99.5). Catalysed by chorismate mutase / prephenate dehydratase: pheA (FKV23_08480).
Prephenate <=> Phenylpyruvate. Prephenate <=> Phenylpyruvate + H2O + CO2 (R01373, EC 4.2.1.51). Catalysed by chorismate mutase / prephenate dehydratase: pheA.
Phenylpyruvate <=> L-Phenylalanine. L-Phenylalanine + 2-Oxoglutarate <=> Phenylpyruvate + L-Glutamate (R00694, EC 2.6.1.1, 2.6.1.9). Catalysed by aspartate aminotransferase: FKV23_11670; histidinol-phosphate aminotransferase: FKV23_08475, FKV23_10085.
L-Arogenate <=> L-Phenylalanine. L-Arogenate <=> L-Phenylalanine + H2O + CO2 (R00691, EC 4.2.1.51). Catalysed by chorismate mutase / prephenate dehydratase: pheA.
L-Glutamate + L-Cysteine => gamma-L-Glutamyl-L-cysteine. ATP + L-Glutamate + L-Cysteine <=> ADP + Orthophosphate + gamma-L-Glutamyl-L-cysteine (R00894, EC 6.3.2.2). Catalysed by glutamate---cysteine ligase: FKV23_01420.
L-Histidine => Hercynine. L-Histidine + 3 S-Adenosyl-L-methionine + H+ <=> Hercynine + 3 S-Adenosyl-L-homocysteine (R01169, EC 2.1.1.44). Catalysed by L-histidine Nalpha-methyltransferase: egtD (FKV23_00590).
trans,trans-Farnesyl diphosphate <=> di-trans,poly-cis-Undecaprenyl diphosphate. trans,trans-Farnesyl diphosphate + 8 Isopentenyl diphosphate <=> di-trans,poly-cis-Undecaprenyl diphosphate + 8 Diphosphate (R06447, EC 2.5.1.31). Catalysed by undecaprenyl diphosphate synthase: uppS (FKV23_11500).
trans,trans-Farnesyl diphosphate <=> all-trans-Octaprenyl diphosphate. trans,trans-Farnesyl diphosphate + 5 Isopentenyl diphosphate <=> all-trans-Octaprenyl diphosphate + 5 Diphosphate (R09248, EC 2.5.1.90). Catalysed by octaprenyl-diphosphate synthase: FKV23_04220.
Acyl-carrier protein + Malonyl-CoA <=> Malonyl-[acyl-carrier protein]. Malonyl-CoA + Acyl-carrier protein <=> CoA + Malonyl-[acyl-carrier protein] (R01626, EC 2.3.1.39). Catalysed by [acyl-carrier-protein] S-malonyltransferase: fabD (FKV23_10805).
